pyrimidine deoxyribonucleotide phosphorylation in an organism or community that the file does not name
Subsystem of HS (PaulineGHG/aucomana), a genome-scale metabolic model of an organism or community that the file does not name. It holds 4 reactions and 6 genes.

1. appr-1-p processing enzyme domain protein
   ATP + dTMP -> ADP + dTDP  (cytosol)
   Genes: (EcHS_A1220) or (EcHS_A1219) or (EcHS_A1202) or (EcHS_A1166)

2. nucleoside diphosphate kinase
   dTDP + ATP -> dTTP + ADP  (cytosol)
   Genes: EcHS_A2669

3. cytidylate kinase
   ATP + dCMP -> ADP + dCDP  (cytosol)
   Genes: EcHS_A1016

4. nucleoside diphosphate kinase
   dCDP + ATP -> dCTP + ADP  (cytosol)
   Genes: EcHS_A2669